Glycine, serine and threonine metabolism - Haloplanus rubicundus CBA1113
KEGG pathway haj00260
Organism: Haloplanus rubicundus CBA1113 (Prokaryotes > Archaea > Methanobacteriota > Haloplanus)
Genes are placed on KEGG's reference pathway by orthology. The organism may not use every step.
Class: Metabolism > Amino acid metabolism

[Threonine biosynthesis, aspartate => homoserine => threonine (module M00018, complete in this genome)]
Step 1: L-Aspartate => 4-Phospho-L-aspartate. ATP + L-Aspartate <=> ADP + 4-Phospho-L-aspartate (R00480, EC 2.7.2.4). Catalysed by aspartate kinase: DU500_03325.
Step 2: 4-Phospho-L-aspartate => L-Aspartate 4-semialdehyde. L-Aspartate 4-semialdehyde + Orthophosphate + NADP+ <=> 4-Phospho-L-aspartate + NADPH + H+ (R02291, EC 1.2.1.11). Catalysed by aspartate-semialdehyde dehydrogenase: asd (DU500_11115).
Step 3: L-Aspartate 4-semialdehyde <=> L-Homoserine. L-Homoserine + NAD+ <=> L-Aspartate 4-semialdehyde + NADH + H+ (R01773, EC 1.1.1.3). Catalysed by homoserine dehydrogenase: DU500_01180. Alternatively: L-Homoserine + NADP+ <=> L-Aspartate 4-semialdehyde + NADPH + H+ (R01775, EC 1.1.1.3). Catalysed by homoserine dehydrogenase: DU500_01180.
Step 4: L-Homoserine => O-Phospho-L-homoserine. ATP + L-Homoserine <=> ADP + O-Phospho-L-homoserine (R01771, EC 2.7.1.39). Catalysed by homoserine kinase: DU500_00125.
Step 5: O-Phospho-L-homoserine => L-Threonine. O-Phospho-L-homoserine + H2O <=> L-Threonine + Orthophosphate (R01466, EC 4.2.3.1). Catalysed by threonine synthase: DU500_02995, DU500_04535, DU500_09585.

[Glycine cleavage system (module M00621, complete in this genome)]
Step 1: Glycine + Lipoylprotein <=> [Protein]-S8-aminomethyldihydrolipoyllysine + CO2 (R03425, EC 1.4.4.2). Catalysed by glycine cleavage system P protein (glycine dehydrogenase) subunit 1: DU500_02435; glycine cleavage system P protein (glycine dehydrogenase) subunit 2: DU500_02430.
Step 2: [Protein]-S8-aminomethyldihydrolipoyllysine + Tetrahydrofolate <=> Dihydrolipoylprotein + 5,10-Methylenetetrahydrofolate + Ammonia (R04125, EC 2.1.2.10). Catalysed by glycine cleavage system T protein (aminomethyltransferase): DU500_00810, DU500_03440, gcvT (DU500_16160).
Step 3: Dihydrolipoylprotein => Lipoylprotein. Dihydrolipoylprotein + NAD+ <=> Lipoylprotein + NADH + H+ (R03815, EC 1.8.1.4). Catalysed by dihydrolipoyl dehydrogenase: lpdA (DU500_02415).
Step 4: From the substrate of step 2: Glycine + Tetrahydrofolate => Ammonia + 5,10-Methylenetetrahydrofolate. Glycine + Tetrahydrofolate + NAD+ <=> 5,10-Methylenetetrahydrofolate + Ammonia + CO2 + NADH + H+ (R01221, EC 1.4.1.27). Catalysed by glycine cleavage system P protein (glycine dehydrogenase) subunit 1: DU500_02435; glycine cleavage system P protein (glycine dehydrogenase) subunit 2: DU500_02430; dihydrolipoyl dehydrogenase: lpdA; glycine cleavage system T protein (aminomethyltransferase): DU500_00810, DU500_03440, gcvT; glycine cleavage system H protein: gcvH (DU500_16155).

[Betaine degradation, bacteria, betaine => pyruvate (module M00975, partly present)]
Step 1: Betaine => N,N-Dimethylglycine. Reaction R13016. No gene is listed for this step.
Step 2: N,N-Dimethylglycine => Sarcosine. N,N-Dimethylglycine + Tetrahydrofolate + Oxygen <=> Sarcosine + 5,10-Methylenetetrahydrofolate + Hydrogen peroxide (R01564, EC 1.5.3.10). Catalysed by dimethylglycine oxidase: DU500_00310.
Step 3: Sarcosine => Glycine. Sarcosine + H2O + Oxygen <=> Glycine + Formaldehyde + Hydrogen peroxide (R00610, EC 1.5.3.1). Catalysed by sarcosine oxidase: DU500_13815.
Step 4: Glycine <=> L-Serine. 5,10-Methylenetetrahydrofolate + Glycine + H2O <=> Tetrahydrofolate + L-Serine (R00945, EC 2.1.2.1). Catalysed by glycine hydroxymethyltransferase: DU500_02420, DU500_16020.
Step 5: L-Serine => Pyruvate. L-Serine <=> Pyruvate + Ammonia (R00220, EC 4.3.1.19). Catalysed by threonine dehydratase: DU500_02485, DU500_06695.

[Serine biosynthesis, glycerate-3P => serine (module M00020, partly present)]
Step 1: 3-Phospho-D-glycerate <=> 3-Phosphonooxypyruvate. 3-Phospho-D-glycerate + NAD+ <=> 3-Phosphonooxypyruvate + NADH + H+ (R01513, EC 1.1.1.95). Catalysed by D-3-phosphoglycerate dehydrogenase / 2-oxoglutarate reductase: DU500_01455, DU500_02355, DU500_02975, DU500_10795.
Step 2: 3-Phosphonooxypyruvate <=> O-Phospho-L-serine. Reaction R04173. No gene is listed for this step.
Step 3: O-Phospho-L-serine => L-Serine. O-Phospho-L-serine + H2O <=> L-Serine + Orthophosphate (R00582, EC 3.1.3.3). Catalysed by phosphoserine phosphatase: serB (DU500_02970).

[Further reactions]
* L-Threonine <=> Glycine. L-Threonine <=> Glycine + Acetaldehyde (R00751, EC 4.1.2.48). Catalysed by threonine aldolase: DU500_02055.
* Aminoacetone => Methylglyoxal. Aminoacetone + H2O + Oxygen <=> Methylglyoxal + Ammonia + Hydrogen peroxide (R02529, EC 1.4.3.21). Catalysed by primary-amine oxidase: tynA (DU500_10190).
* Glycine <=> Glyoxylate. Glycine + 2-Oxoglutarate <=> Glyoxylate + L-Glutamate (R00372, EC 2.6.1.44). Catalysed by alanine-glyoxylate transaminase / serine-glyoxylate transaminase / serine-pyruvate transaminase: DU500_09210.
* Glycine <=> L-Allothreonine. L-Allothreonine <=> Glycine + Acetaldehyde (R06171, EC 4.1.2.48). Catalysed by threonine aldolase: DU500_02055.
* L-Threonine => 2-Oxobutanoate. L-Threonine <=> 2-Oxobutanoate + Ammonia (R00996, EC 4.3.1.19). Catalysed by threonine dehydratase: DU500_02485, DU500_06695.
* L-Serine <=> Hydroxypyruvate. L-Serine + Pyruvate <=> Hydroxypyruvate + L-Alanine (R00585, EC 2.6.1.51). Catalysed by alanine-glyoxylate transaminase / serine-glyoxylate transaminase / serine-pyruvate transaminase: DU500_09210.
* L-Serine <=> Glycine. L-Serine + Glyoxylate <=> Hydroxypyruvate + Glycine (R00588, EC 2.6.1.45). Catalysed by alanine-glyoxylate transaminase / serine-glyoxylate transaminase / serine-pyruvate transaminase: DU500_09210.
* L-Serine => L-Tryptophan. L-Serine + Indoleglycerol phosphate <=> L-Tryptophan + D-Glyceraldehyde 3-phosphate + H2O (R02722, EC 4.2.1.20). Catalysed by tryptophan synthase alpha chain: DU500_08660; tryptophan synthase beta chain: trpB (DU500_08655), trpB (DU500_11975).
* D-Glycerate => 2-Phospho-D-glycerate. D-Glycerate + ATP <=> 2-Phospho-D-glycerate + ADP (R08572, EC 2.7.1.165). Catalysed by glycerate 2-kinase: DU500_02620, DU500_15260.
* 2-Phospho-D-glycerate <=> 3-Phospho-D-glycerate (R01518, EC 5.4.2.11, 5.4.2.12). Catalysed by 2,3-bisphosphoglycerate-independent phosphoglycerate mutase: DU500_16375; 2,3-bisphosphoglycerate-dependent phosphoglycerate mutase: DU500_02640.

[Modules complete in this genome]
* Threonine biosynthesis, aspartate => homoserine => threonine (M00018)
* Glycine cleavage system (M00621)
